AGORA 1.03 Lactobacillus gasseri ATCC 33323: Transport, extracellular
Organism: Lactobacillus gasseri ATCC 33323
130 reactions and 87 genes.

1. Acetaldehyde Reversible Transport (ACALDt)
   acetaldehyde [extracellular space] <=> acetaldehyde [cytosol]

2. N-Acetyl-D-glucosamine transport via PEP:Pyr PTS (ACGApts)
   N-acetyl-D-glucosamine [extracellular space] + Phosphoenolpyruvate [cytosol] => N-acetyl-D-glucosamine 6-phosphate(2-) [cytosol] + pyruvate [cytosol]
   Genes: 324831.17.peg.1633 and 324831.17.peg.1354 and 324831.17.peg.1353 and 324831.17.peg.1633

3. Acetate Reversible Transport via Proton Symport (ACt2r)
   acetate [extracellular space] + proton [extracellular space] <=> acetate [cytosol] + proton [cytosol]

4. Transport of S-adenosyl-L-homocysteine, secretion (AHCYSts)
   S-Adenosyl-L-homocysteine [cytosol] => S-Adenosyl-L-homocysteine [extracellular space]

5. L-alanyl-L-aspartate transport via ABC system (ALAASPabc)
   L-alanyl-L-aspartate [extracellular space] + ATP [cytosol] + Water [cytosol] => ADP [cytosol] + L-alanyl-L-aspartate [cytosol] + proton [cytosol] + hydrogenphosphate [cytosol]
   Genes: 324831.17.peg.764 or (324831.17.peg.768 or 324831.17.peg.1610 or 324831.17.peg.769 or 324831.17.peg.718) or 324831.17.peg.765 or 324831.17.peg.767

6. L-alanyl-L-glutamine transport via ABC system (ALAGLNabc)
   L-alanyl-L-glutamine [extracellular space] + ATP [cytosol] + Water [cytosol] => ADP [cytosol] + L-alanyl-L-glutamine [cytosol] + proton [cytosol] + hydrogenphosphate [cytosol]
   Genes: 324831.17.peg.764 or (324831.17.peg.768 or 324831.17.peg.1610 or 324831.17.peg.769 or 324831.17.peg.718) or 324831.17.peg.765 or 324831.17.peg.767

7. L-alanyl-L-glutamate transport via ABC system (ALAGLUabc)
   L-alanyl-L-glutamate [extracellular space] + ATP [cytosol] + Water [cytosol] => ADP [cytosol] + L-alanyl-L-glutamate [cytosol] + proton [cytosol] + hydrogenphosphate [cytosol]
   Genes: 324831.17.peg.764 or (324831.17.peg.768 or 324831.17.peg.1610 or 324831.17.peg.769 or 324831.17.peg.718) or 324831.17.peg.765 or 324831.17.peg.767

8. L-alanylglycine transport via ABC system (ALAGLYabc)
   L-alanylglycine [extracellular space] + ATP [cytosol] + Water [cytosol] => ADP [cytosol] + L-alanylglycine [cytosol] + proton [cytosol] + hydrogenphosphate [cytosol]
   Genes: 324831.17.peg.764 or (324831.17.peg.768 or 324831.17.peg.1610 or 324831.17.peg.769 or 324831.17.peg.718) or 324831.17.peg.765 or 324831.17.peg.767

9. L-alanyl-L-histidine transport via ABC system (ALAHISabc)
   L-alanyl-L-histidine [extracellular space] + ATP [cytosol] + Water [cytosol] => ADP [cytosol] + L-alanyl-L-histidine [cytosol] + proton [cytosol] + hydrogenphosphate [cytosol]
   Genes: 324831.17.peg.764 or (324831.17.peg.768 or 324831.17.peg.1610 or 324831.17.peg.769 or 324831.17.peg.718) or 324831.17.peg.765 or 324831.17.peg.767

10. L-alanyl-L-leucine transport via ABC system (ALALEUabc)
   L-alanyl-L-leucine [extracellular space] + ATP [cytosol] + Water [cytosol] => ADP [cytosol] + L-alanyl-L-leucine [cytosol] + proton [cytosol] + hydrogenphosphate [cytosol]
   Genes: 324831.17.peg.764 or (324831.17.peg.768 or 324831.17.peg.1610 or 324831.17.peg.769 or 324831.17.peg.718) or 324831.17.peg.765 or 324831.17.peg.767

11. L-alanyl-L-threonine transport via ABC system (ALATHRabc)
   L-alanyl-L-threonine [extracellular space] + ATP [cytosol] + Water [cytosol] => ADP [cytosol] + L-alanyl-L-threonine [cytosol] + proton [cytosol] + hydrogenphosphate [cytosol]
   Genes: 324831.17.peg.764 or (324831.17.peg.768 or 324831.17.peg.1610 or 324831.17.peg.769 or 324831.17.peg.718) or 324831.17.peg.765 or 324831.17.peg.767

12. L-Alanine Reversible Transport via Proton Symport (ALAt2r)
   L-alanine [extracellular space] + proton [extracellular space] <=> L-alanine [cytosol] + proton [cytosol]

13. arbutin transport via PEP:Pyr PTS (ARBTpts)
   Arbutin [extracellular space] + Phosphoenolpyruvate [cytosol] => Arbutin 6-phosphate [cytosol] + pyruvate [cytosol]
   Genes: 324831.17.peg.1354 and (324831.17.peg.1700 or 324831.17.peg.1613) and 324831.17.peg.1353 and (324831.17.peg.1700 or 324831.17.peg.1613) and (324831.17.peg.1700 or 324831.17.peg.1613)

14. L-arabinose transport via ABC system (ARBabc), EC 3.6.3.17
   L-arabinose [extracellular space] + ATP [cytosol] + Water [cytosol] => ADP [cytosol] + L-arabinose [cytosol] + proton [cytosol] + hydrogenphosphate [cytosol]
   Genes: 324831.17.peg.215

15. L arginine transport in via proton symport (ARGt2)
   L-argininium(1+) [extracellular space] + proton [extracellular space] => L-argininium(1+) [cytosol] + proton [cytosol]

16. L-asparagine reversible transport via proton symport (ASNt2r)
   L-asparagine [extracellular space] + proton [extracellular space] <=> L-asparagine [cytosol] + proton [cytosol]

17. L-aspartate reversible transport via proton symport (ASPt2r)
   L-aspartate(1-) [extracellular space] + proton [extracellular space] <=> L-aspartate(1-) [cytosol] + proton [cytosol]

18. Calcium transport via proton antiport, irreversible (CAt4i)
   calcium(2+) [extracellular space] + proton [cytosol] => calcium(2+) [cytosol] + proton [extracellular space]

19. cadmium transport out via ABC system (CD2abc1), EC 3.6.3.3, 3.6.3.46
   ATP [cytosol] + Cadmium [cytosol] + Water [cytosol] => ADP [cytosol] + Cadmium [extracellular space] + proton [cytosol] + hydrogenphosphate [cytosol]
   Genes: 324831.17.peg.1817 or 324831.17.peg.1767

20. cadmium transport out via antiport, reversible (CD2t6r)
   Cadmium [cytosol] + proton [extracellular space] + potassium [extracellular space] <=> Cadmium [extracellular space] + proton [cytosol] + potassium [cytosol]
   Genes: 324831.17.peg.322

21. potassium transport via uniport reversible (facilitated diffusion) (Kt1r)
   potassium [extracellular space] <=> potassium [cytosol]
   Genes: 324831.17.peg.424

22. Zinc transport out via antiport (ZN2t4)
   proton [extracellular space] + potassium [extracellular space] + Zinc [cytosol] <=> proton [cytosol] + potassium [cytosol] + Zinc [extracellular space]
   Genes: 324831.17.peg.322

23. zinc transport via ABC system (ZNabc), EC 3.6.3.5
   ATP [cytosol] + Water [cytosol] + Zinc [extracellular space] => ADP [cytosol] + proton [cytosol] + hydrogenphosphate [cytosol] + Zinc [cytosol]
   Genes: 324831.17.peg.1666 and (324831.17.peg.1272 or 324831.17.peg.1667) and 324831.17.peg.1665

24. cellobiose transport via PEPPyr PTS (CELBpts)
   cellobiose [extracellular space] + Phosphoenolpyruvate [cytosol] => 6-Phospho-beta-D-glucosyl-(1,4)-D-glucose [cytosol] + pyruvate [cytosol]
   Genes: 324831.17.peg.192 or ((324831.17.peg.1792 or 324831.17.peg.186 or 324831.17.peg.193 or 324831.17.peg.1620 or 324831.17.peg.1422) and 324831.17.peg.191)

25. L-cysteinylglycine transport via ABC system (CGLYabc)
   ATP [cytosol] + L-cysteinylglycine [extracellular space] + Water [cytosol] => ADP [cytosol] + L-cysteinylglycine [cytosol] + proton [cytosol] + hydrogenphosphate [cytosol]
   Genes: 324831.17.peg.764 or (324831.17.peg.768 or 324831.17.peg.1610 or 324831.17.peg.769 or 324831.17.peg.718) or 324831.17.peg.765 or 324831.17.peg.767

26. CO2 Transporter via Diffusion (CO2t)
   carbon dioxide [extracellular space] <=> carbon dioxide [cytosol]

27. cobalt transport in/out via permease (no H+) (COBALTt5)
   Co2+ [cytosol] <=> Co2+ [extracellular space]
   Genes: 324831.17.peg.11 or 324831.17.peg.10 or 324831.17.peg.30

28. L-cysteine reversible transport via proton symport (CYSt2r)
   L-cysteine [extracellular space] + proton [extracellular space] <=> L-cysteine [cytosol] + proton [cytosol]

29. D-Alanine Transport via Proton Symport (DALAt2r)
   D-alanine [extracellular space] + proton [extracellular space] <=> D-alanine [cytosol] + proton [cytosol]
   Genes: (324831.17.peg.102) or 324831.17.peg.102

30. Dextrin uptake via ABC transporter (DEXTRINabc)
   ATP [cytosol] + Dextrin [extracellular space] + Water [cytosol] => ADP [cytosol] + Dextrin [cytosol] + proton [cytosol] + hydrogenphosphate [cytosol]

31. Deoxyribose transport via ABC system (DRIBabc)
   ATP [cytosol] + 2-deoxy-D-ribose [extracellular space] + Water [cytosol] => ADP [cytosol] + 2-deoxy-D-ribose [cytosol] + proton [cytosol] + hydrogenphosphate [cytosol]
   Genes: 324831.17.peg.1035

32. d_Serine transport via proton symport (DSERt2r)
   proton [extracellular space] + D-serine [extracellular space] <=> proton [cytosol] + D-serine [cytosol]
   Genes: 324831.17.peg.102

33. D-Lactate Transport via Proton Symport (D_LACt2)
   proton [extracellular space] + (R)-lactate [extracellular space] <=> proton [cytosol] + (R)-lactate [cytosol]

34. Ethanol Reversible Transport (ETOHt)
   ethanol [extracellular space] <=> ethanol [cytosol]

35. iron (II) transport via ABC system (FE2abc)
   ATP [cytosol] + Fe2+ [extracellular space] + Water [cytosol] => ADP [cytosol] + Fe2+ [cytosol] + proton [cytosol] + hydrogenphosphate [cytosol]

36. iron (III) transport via ABC system (FE3abc), EC 3.6.3.30
   ATP [cytosol] + Fe3+ [extracellular space] + Water [cytosol] => ADP [cytosol] + Fe3+ [cytosol] + proton [cytosol] + hydrogenphosphate [cytosol]

37. Folate transport via proton simport (FOLt)
   Folate [extracellular space] + proton [extracellular space] <=> Folate [cytosol] + proton [cytosol]

38. formate transport via diffusion (FORt)
   Formate [extracellular space] <=> Formate [cytosol]

39. D-fructose transport via PEP:Pyr PTS (FRUpts)
   D-Fructose [extracellular space] + Phosphoenolpyruvate [cytosol] => D-Fructose 1-phosphate [cytosol] + pyruvate [cytosol]
   Genes: 324831.17.peg.1354 and 324831.17.peg.1353 and 324831.17.peg.1671 and 324831.17.peg.1671 and 324831.17.peg.1671

40. D-fructose transport in via proton symport reversible (FRUt2r)
   D-Fructose [extracellular space] + proton [extracellular space] <=> D-Fructose [cytosol] + proton [cytosol]

41. Galactitol transport via PEP:Pyr PTS (GALTpts)
   galactitol [extracellular space] + Phosphoenolpyruvate [cytosol] => Galactitol 1-phosphate [cytosol] + pyruvate [cytosol]
   Genes: (324831.17.peg.1777 or 324831.17.peg.1776) and 324831.17.peg.1354 and 324831.17.peg.1353

42. D-galactose transport via ABC system (GALabc), EC 3.6.3.17
   ATP [cytosol] + D-Galactose [extracellular space] + Water [cytosol] => ADP [cytosol] + D-Galactose [cytosol] + proton [cytosol] + hydrogenphosphate [cytosol]

43. D-glucosamine transport via PEP:Pyr PTS (GAMpts)
   D-Glucosamine [extracellular space] + Phosphoenolpyruvate [cytosol] => D-Glucosamine 6-phosphate [cytosol] + pyruvate [cytosol]
   Genes: 324831.17.peg.1354 and 324831.17.peg.1353

44. D-glucose transport via ABC system (GLCabc), EC 3.6.3.17
   ATP [cytosol] + D-glucose [extracellular space] + Water [cytosol] => ADP [cytosol] + D-glucose [cytosol] + proton [cytosol] + hydrogenphosphate [cytosol]
   Genes: 324831.17.peg.215

45. D-glucose transport via PEP:Pyr PTS (GLCpts)
   D-glucose [extracellular space] + Phosphoenolpyruvate [cytosol] => D-Glucose 6-phosphate [cytosol] + pyruvate [cytosol]
   Genes: (324831.17.peg.1354 and 324831.17.peg.1353) or (324831.17.peg.527 and 324831.17.peg.527)

46. L-glutamine transport via ABC system (GLNabc), EC 3.6.3.21
   ATP [cytosol] + L-glutamine [extracellular space] + Water [cytosol] => ADP [cytosol] + L-glutamine [cytosol] + proton [cytosol] + hydrogenphosphate [cytosol]
   Genes: 324831.17.peg.519 or 324831.17.peg.521

47. L-glutamate transport via proton symport, reversible (GLUt2r)
   L-glutamate(1-) [extracellular space] + proton [extracellular space] <=> L-glutamate(1-) [cytosol] + proton [cytosol]

48. Glycyl-L-asparagine transport via ABC system (GLYASNabc)
   ATP [cytosol] + Glycyl-L-asparagine [extracellular space] + Water [cytosol] => ADP [cytosol] + Glycyl-L-asparagine [cytosol] + proton [cytosol] + hydrogenphosphate [cytosol]
   Genes: 324831.17.peg.764 or (324831.17.peg.768 or 324831.17.peg.1610 or 324831.17.peg.769 or 324831.17.peg.718) or 324831.17.peg.765 or 324831.17.peg.767

49. Glycyl-L-aspartate transport via ABC system (GLYASPabc)
   ATP [cytosol] + Glycyl-L-aspartate [extracellular space] + Water [cytosol] => ADP [cytosol] + Glycyl-L-aspartate [cytosol] + proton [cytosol] + hydrogenphosphate [cytosol]
   Genes: 324831.17.peg.764 or (324831.17.peg.768 or 324831.17.peg.1610 or 324831.17.peg.769 or 324831.17.peg.718) or 324831.17.peg.765 or 324831.17.peg.767

50. Glycine betaine transport via ABC system (GLYBabc)
   ATP [cytosol] + glycine betaine [extracellular space] + Water [cytosol] => ADP [cytosol] + glycine betaine [cytosol] + proton [cytosol] + hydrogenphosphate [cytosol]
   Genes: 324831.17.peg.695 or 324831.17.peg.696

51. sn-Glycerol 3-phosphate transport via ABC system (GLYC3Pabc), EC 3.6.3.20
   ATP [cytosol] + Glycerol 3-phosphate [extracellular space] + Water [cytosol] => ADP [cytosol] + Glycerol 3-phosphate [cytosol] + proton [cytosol] + hydrogenphosphate [cytosol]
   Genes: 324831.17.peg.1583 or (324831.17.peg.1787 or 324831.17.peg.1581) or 324831.17.peg.1585

52. Gly-Cys ABC transporter (GLYCYSabc)
   ATP [cytosol] + Gly-Cys [extracellular space] + Water [cytosol] => ADP [cytosol] + Gly-Cys [cytosol] + proton [cytosol] + hydrogenphosphate [cytosol]
   Genes: 324831.17.peg.764 or (324831.17.peg.768 or 324831.17.peg.1610 or 324831.17.peg.769 or 324831.17.peg.718) or 324831.17.peg.765 or 324831.17.peg.767

53. Glycerol Transport via Channel (GLYCt)
   Glycerol [cytosol] <=> Glycerol [extracellular space]
   Genes: 324831.17.peg.468

54. Glycyl-L-glutamine transport via ABC system (GLYGLNabc)
   ATP [cytosol] + Glycyl-L-glutamine [extracellular space] + Water [cytosol] => ADP [cytosol] + Glycyl-L-glutamine [cytosol] + proton [cytosol] + hydrogenphosphate [cytosol]
   Genes: 324831.17.peg.764 or (324831.17.peg.768 or 324831.17.peg.1610 or 324831.17.peg.769 or 324831.17.peg.718) or 324831.17.peg.765 or 324831.17.peg.767

55. Glycyl-L-glutamate transport via ABC system (GLYGLUabc)
   ATP [cytosol] + Glycyl-L-glutamate [extracellular space] + Water [cytosol] => ADP [cytosol] + Glycyl-L-glutamate [cytosol] + proton [cytosol] + hydrogenphosphate [cytosol]
   Genes: 324831.17.peg.764 or (324831.17.peg.768 or 324831.17.peg.1610 or 324831.17.peg.769 or 324831.17.peg.718) or 324831.17.peg.765 or 324831.17.peg.767

56. Transport of Glycylleucine by the Apical Pept1 Amino Acid Transporters (GLYLEUPEPT1tc)
   Glycylleucine [extracellular space] + proton [extracellular space] => Glycylleucine [cytosol] + proton [cytosol]
   Genes: 324831.17.peg.764 or (324831.17.peg.768 or 324831.17.peg.1610 or 324831.17.peg.769 or 324831.17.peg.718) or 324831.17.peg.765 or 324831.17.peg.767

57. Glycyl-L-methionine transport via ABC system (GLYMETabc)
   ATP [cytosol] + Glycyl-L-methionine [extracellular space] + Water [cytosol] => ADP [cytosol] + Glycyl-L-methionine [cytosol] + proton [cytosol] + hydrogenphosphate [cytosol]
   Genes: 324831.17.peg.764 or (324831.17.peg.768 or 324831.17.peg.1610 or 324831.17.peg.769 or 324831.17.peg.718) or 324831.17.peg.765 or 324831.17.peg.767

58. Glycyl-L-phenylalanine transport via ABC system (GLYPHEabc)
   ATP [cytosol] + Glycylphenylalanine [extracellular space] + Water [cytosol] => ADP [cytosol] + Glycylphenylalanine [cytosol] + proton [cytosol] + hydrogenphosphate [cytosol]
   Genes: 324831.17.peg.764 or (324831.17.peg.768 or 324831.17.peg.1610 or 324831.17.peg.769 or 324831.17.peg.718) or 324831.17.peg.765 or 324831.17.peg.767

59. Glycyl-L-proline transport via ABC system (GLYPROabc)
   ATP [cytosol] + Glycylproline [extracellular space] + Water [cytosol] => ADP [cytosol] + Glycylproline [cytosol] + proton [cytosol] + hydrogenphosphate [cytosol]
   Genes: 324831.17.peg.764 or (324831.17.peg.768 or 324831.17.peg.1610 or 324831.17.peg.769 or 324831.17.peg.718) or 324831.17.peg.765 or 324831.17.peg.767

60. Glycyl-L-tyrosine transport via ABC system (GLYTYRabc)
   ATP [cytosol] + Glycyl-L-tyrosine [extracellular space] + Water [cytosol] => ADP [cytosol] + Glycyl-L-tyrosine [cytosol] + proton [cytosol] + hydrogenphosphate [cytosol]
   Genes: 324831.17.peg.764 or (324831.17.peg.768 or 324831.17.peg.1610 or 324831.17.peg.769 or 324831.17.peg.718) or 324831.17.peg.765 or 324831.17.peg.767

61. Glycine Reversible Transport via Proton Symport (GLYt2r)
   Glycine [extracellular space] + proton [extracellular space] <=> Glycine [cytosol] + proton [cytosol]
   Genes: 324831.17.peg.102

62. Transport of Guanine (GUAt)
   Guanine [extracellular space] <=> Guanine [cytosol]

63. H2O Transport via Diffusion (H2Ot)
   Water [extracellular space] <=> Water [cytosol]

64. hydrogen transport (H2td)
   Hydrogen [cytosol] <=> Hydrogen [extracellular space]

65. Mercury (Hg+2) ABC transporter (HG2abc)
   ATP [cytosol] + Water [cytosol] + Hg2+ [cytosol] => ADP [cytosol] + proton [cytosol] + Hg2+ [extracellular space] + hydrogenphosphate [cytosol]
   Genes: 324831.17.peg.1817 or 324831.17.peg.1767

66. L-histidine reversible transport via proton symport (HISt2r)
   proton [extracellular space] + L-histidine [extracellular space] <=> proton [cytosol] + L-histidine [cytosol]

67. Hypoxanthine Transport (HYXNt)
   Hypoxanthine [extracellular space] <=> Hypoxanthine [cytosol]
   Genes: 324831.17.peg.1806 or 324831.17.peg.1808 or 324831.17.peg.1810

68. L-isoleucine reversible transport via proton symport (ILEt2r)
   proton [extracellular space] + L-isoleucine [extracellular space] <=> proton [cytosol] + L-isoleucine [cytosol]
   Genes: 324831.17.peg.934 or 324831.17.peg.49

69. Inosine Transport in via Proton Symport, Reversible (INSt2)
   proton [extracellular space] + Inosine [extracellular space] <=> proton [cytosol] + Inosine [cytosol]

70. Lactose transport via PEP:Pyr PTS (LACpts)
   Lactose [extracellular space] + Phosphoenolpyruvate [cytosol] => Lactose 6-phosphate [cytosol] + pyruvate [cytosol]
   Genes: (324831.17.peg.490 or 324831.17.peg.336) or (324831.17.peg.490 or 324831.17.peg.336) or (324831.17.peg.335 or 324831.17.peg.489)

71. L-leucine reversible transport via proton symport (LEUt2r)
   proton [extracellular space] + L-leucine [extracellular space] <=> proton [cytosol] + L-leucine [cytosol]
   Genes: 324831.17.peg.934 or 324831.17.peg.49

72. L-lysine reversible transport via proton symport (LYSt2r)
   proton [extracellular space] + L-lysinium(1+) [extracellular space] <=> proton [cytosol] + L-lysinium(1+) [cytosol]

73. L-Lactate Reversible Transport via Proton Symport (L_LACt2r)
   proton [extracellular space] + (S)-lactate [extracellular space] <=> proton [cytosol] + (S)-lactate [cytosol]
   Genes: 324831.17.peg.1664

74. maltohexaose transport via ABC system (MALTHXabc)
   ATP [cytosol] + Water [cytosol] + Maltohexaose [extracellular space] => ADP [cytosol] + proton [cytosol] + Maltohexaose [cytosol] + hydrogenphosphate [cytosol]
   Genes: 324831.17.peg.216 or 324831.17.peg.217 or 324831.17.peg.218

75. Maltotriose transport via ABC system (MALTTRabc), EC 3.6.3
   ATP [cytosol] + Water [cytosol] + maltotriose [extracellular space] => ADP [cytosol] + proton [cytosol] + maltotriose [cytosol] + hydrogenphosphate [cytosol]
   Genes: 324831.17.peg.217 and 324831.17.peg.216 and 324831.17.peg.218

76. maltose transport via ABC system (MALTabc), EC 3.6.3.19
   ATP [cytosol] + Water [cytosol] + Maltose [extracellular space] => ADP [cytosol] + proton [cytosol] + Maltose [cytosol] + hydrogenphosphate [cytosol]
   Genes: (324831.17.peg.217 and 324831.17.peg.216 and 324831.17.peg.218) or 324831.17.peg.215

77. maltose transport via PEP:Pyr PTS (MALTpts)
   Maltose [extracellular space] + Phosphoenolpyruvate [cytosol] => Maltose 6-phosphate [cytosol] + pyruvate [cytosol]
   Genes: 324831.17.peg.1354 and 324831.17.peg.1353 and 324831.17.peg.527 and 324831.17.peg.527

78. mannotriose transport via ABC transporter (MANTRabc)
   ATP [cytosol] + Water [cytosol] + mannotriose (beta-1,4) [extracellular space] => ADP [cytosol] + proton [cytosol] + mannotriose (beta-1,4) [cytosol] + hydrogenphosphate [cytosol]

79. mannose transport via ABC transporter (MANabc)
   ATP [cytosol] + Water [cytosol] + D-Mannose [extracellular space] => ADP [cytosol] + proton [cytosol] + D-Mannose [cytosol] + hydrogenphosphate [cytosol]

80. D-mannose transport via PEP:Pyr PTS (MANpts)
   D-Mannose [extracellular space] + Phosphoenolpyruvate [cytosol] => D-Mannose 6-phosphate [cytosol] + pyruvate [cytosol]
   Genes: (324831.17.peg.1738 or 324831.17.peg.118 or 324831.17.peg.507) or (324831.17.peg.1354 and (324831.17.peg.1740 or 324831.17.peg.116) and 324831.17.peg.1353 and 324831.17.peg.1739 and (324831.17.peg.508 or 324831.17.peg.1740))

81. L-methionyl-L-alanine transport via ABC system (METALAabc)
   ATP [cytosol] + Water [cytosol] + L-methionyl-L-alanine [extracellular space] => ADP [cytosol] + proton [cytosol] + L-methionyl-L-alanine [cytosol] + hydrogenphosphate [cytosol]
   Genes: 324831.17.peg.764 or (324831.17.peg.768 or 324831.17.peg.1610 or 324831.17.peg.769 or 324831.17.peg.718) or 324831.17.peg.765 or 324831.17.peg.767

82. D-methionine transport via ABC system (METDabc)
   ATP [cytosol] + Water [cytosol] + D-Methionine [extracellular space] => ADP [cytosol] + proton [cytosol] + D-Methionine [cytosol] + hydrogenphosphate [cytosol]
   Genes: 324831.17.peg.833 and 324831.17.peg.835

83. L-methionine S-oxide transport via ABC system (METSOX1abc)
   ATP [cytosol] + Water [cytosol] + L-Methionine Sulfoxide [extracellular space] => ADP [cytosol] + proton [cytosol] + L-Methionine Sulfoxide [cytosol] + hydrogenphosphate [cytosol]
   Genes: 324831.17.peg.833 and 324831.17.peg.835

84. L-methionine-S-oxide reductase, reversible (METSOXR1r)
   L-Methionine Sulfoxide + Reduced thioredoxin <=> Water + L-methionine + Oxidized thioredoxin  (cytosol)
   Genes: 324831.17.peg.1119

85. L-methionine R-oxide transport via ABC system (METSOX2abc)
   ATP [cytosol] + Water [cytosol] + L-methionine-R-sulfoxide [extracellular space] => ADP [cytosol] + proton [cytosol] + L-methionine-R-sulfoxide [cytosol] + hydrogenphosphate [cytosol]
   Genes: 324831.17.peg.833 and 324831.17.peg.835

86. L-methionine transport via ABC system (METabc)
   ATP [cytosol] + Water [cytosol] + L-methionine [extracellular space] => ADP [cytosol] + proton [cytosol] + L-methionine [cytosol] + hydrogenphosphate [cytosol]
   Genes: 324831.17.peg.833 and 324831.17.peg.835

87. Menaquinone secretion (menaquinone 7) (MK7te)
   Menaquinone 7 [extracellular space] => Menaquinone 7 [cytosol]

88. mannitol transport via PEP:Pyr PTS (MNLpts)
   D-Mannitol [extracellular space] + Phosphoenolpyruvate [cytosol] => D-Mannitol 1-phosphate [cytosol] + pyruvate [cytosol]
   Genes: 324831.17.peg.1354 and 324831.17.peg.1353

89. manganese transport in via proton symport (MNt2)
   proton [extracellular space] + Mn2+ [extracellular space] => proton [cytosol] + Mn2+ [cytosol]

90. Nicotinic acid transport by proton symport reversible (NACt2r)
   proton [cytosol] + Nicotinate [cytosol] <=> proton [extracellular space] + Nicotinate [extracellular space]

91. Transport of Ammonium ion (NH4tb)
   Ammonium [extracellular space] <=> Ammonium [cytosol]

92. O2 Transport (Diffusion) (O2t)
   O2 [extracellular space] <=> O2 [cytosol]

93. Octadecanoate transport via proton symport (OCDCAt2)
   proton [extracellular space] + octadecanoate (n-C18:0) [extracellular space] => proton [cytosol] + octadecanoate (n-C18:0) [cytosol]

94. Fatty Acid Transport via Diffusion (OCDCAtr)
   octadecanoate (n-C18:0) [extracellular space] <=> octadecanoate (n-C18:0) [cytosol]

95. Fatty Acid Transport via Diffusion (OCDCEAtr)
   octadecenoate (n-C18:1) [extracellular space] <=> octadecenoate (n-C18:1) [cytosol]

96. Lead (Pb+2) ABC transporter (PBt)
   ATP [cytosol] + Water [cytosol] + Lead [cytosol] => ADP [cytosol] + proton [cytosol] + Lead [extracellular space] + hydrogenphosphate [cytosol]
   Genes: 324831.17.peg.1817 or 324831.17.peg.1767

97. L-phenylalanine reversible transport via proton symport (PHEt2r)
   proton [extracellular space] + L-phenylalanine [extracellular space] <=> proton [cytosol] + L-phenylalanine [cytosol]

98. phosphate transport via ABC system (PIabc), EC 3.6.3.27
   ATP [cytosol] + Water [cytosol] + hydrogenphosphate [extracellular space] => ADP [cytosol] + proton [cytosol] + 2 hydrogenphosphate [cytosol]
   Genes: (324831.17.peg.542 or 324831.17.peg.543) and 324831.17.peg.540 and 324831.17.peg.541 and 324831.17.peg.539

99. Pantothenate transport via ECF transporter (PNTOabc)
   ATP [cytosol] + Water [cytosol] + (R)-Pantothenate [extracellular space] => ADP [cytosol] + proton [cytosol] + hydrogenphosphate [cytosol] + (R)-Pantothenate [cytosol]

100. L-proline transport via ABC system (PROabc)
   ATP [cytosol] + Water [cytosol] + L-proline [extracellular space] => ADP [cytosol] + proton [cytosol] + hydrogenphosphate [cytosol] + L-proline [cytosol]
   Genes: 324831.17.peg.695 or 324831.17.peg.696

101. Putrescine-ABC transport (PTRCabc), EC 3.6.3.31
   ATP [cytosol] + Water [cytosol] + Putrescine [extracellular space] => ADP [cytosol] + proton [cytosol] + hydrogenphosphate [cytosol] + Putrescine [cytosol]
   Genes: 324831.17.peg.1285 and 324831.17.peg.1283 and 324831.17.peg.1284 and 324831.17.peg.1282

102. Transport of Pyridoxal (PYDXtr)
   Pyridoxal [extracellular space] <=> Pyridoxal [cytosol]

103. Ubiquinone-8 uptake via ABC transporter (Q8abc)
   ATP [cytosol] + Water [cytosol] + Ubiquinone-8 [extracellular space] => ADP [cytosol] + proton [cytosol] + hydrogenphosphate [cytosol] + Ubiquinone-8 [cytosol]

104. riboflavin transport in via proton symport reversible (RIBFLVt2r)
   proton [extracellular space] + Riboflavin [extracellular space] <=> proton [cytosol] + Riboflavin [cytosol]
   Genes: 324831.17.peg.879

105. salicin transport via PEP:Pyr PTS (SALCpts)
   Phosphoenolpyruvate [cytosol] + Salicin [extracellular space] => pyruvate [cytosol] + Salicin 6-phosphate [cytosol]
   Genes: 324831.17.peg.1354 and (324831.17.peg.1700 or 324831.17.peg.1613) and 324831.17.peg.1353 and (324831.17.peg.1700 or 324831.17.peg.1613) and (324831.17.peg.1700 or 324831.17.peg.1613)

106. D sorbitol transport via PEPPyr PTS (SBTpts)
   Phosphoenolpyruvate [cytosol] + D-glucitol [extracellular space] => pyruvate [cytosol] + D-Sorbitol 6-phosphate [cytosol]
   Genes: 324831.17.peg.1354 and 324831.17.peg.1353 and 324831.17.peg.1341

107. L-serine reversible transport via proton symport (SERt2r)
   proton [extracellular space] + L-serine [extracellular space] <=> proton [cytosol] + L-serine [cytosol]
   Genes: 324831.17.peg.102

108. Siroheme transport via ABC system (SHEMEabc)
   ATP [cytosol] + Water [cytosol] + Siroheme [extracellular space] => ADP [cytosol] + proton [cytosol] + hydrogenphosphate [cytosol] + Siroheme [cytosol]

109. sulfate transport in via proton symport (SO4t2)
   proton [extracellular space] + sulfate [extracellular space] <=> proton [cytosol] + sulfate [cytosol]

110. spermidine transport via ABC system (SPMDabc), EC 3.6.3.31
   ATP [cytosol] + Water [cytosol] + Spermidine [extracellular space] => ADP [cytosol] + proton [cytosol] + hydrogenphosphate [cytosol] + Spermidine [cytosol]
   Genes: 324831.17.peg.1285 and 324831.17.peg.1283 and 324831.17.peg.1284 and 324831.17.peg.1282

111. stachyose transport via ABC system (import) (STYSabc)
   ATP [cytosol] + Water [cytosol] + Stachyose [extracellular space] => ADP [cytosol] + proton [cytosol] + hydrogenphosphate [cytosol] + Stachyose [cytosol]

112. succinate transport via proton symport (SUCCt2r)
   proton [extracellular space] + Succinate [extracellular space] <=> proton [cytosol] + Succinate [cytosol]

113. sucrose transport via PEP:Pyr PTS (SUCpts)
   Phosphoenolpyruvate [cytosol] + Sucrose [extracellular space] => pyruvate [cytosol] + Sucrose 6-phosphate [cytosol]
   Genes: 324831.17.peg.1354 and 324831.17.peg.1353 and (324831.17.peg.390 or 324831.17.peg.1723) and (324831.17.peg.390 or 324831.17.peg.1723)

114. thiamine transport via ABC system (THMabc)
   ATP [cytosol] + Water [cytosol] + Thiamin [extracellular space] => ADP [cytosol] + proton [cytosol] + hydrogenphosphate [cytosol] + Thiamin [cytosol]
   Genes: 324831.17.peg.69 and 324831.17.peg.70

115. L-threonine reversible transport via proton symport (THRt2r)
   proton [extracellular space] + L-threonine [extracellular space] <=> proton [cytosol] + L-threonine [cytosol]

116. Thymidine transport reversible (THYMDt)
   Thymidine [extracellular space] <=> Thymidine [cytosol]

117. trehalose transport via PEP:Pyr PTS (TREpts), EC 2.7.1.69
   Phosphoenolpyruvate [cytosol] + Trehalose [extracellular space] => pyruvate [cytosol] + alpha,alpha-Trehalose 6-phosphate [cytosol]
   Genes: 324831.17.peg.1354 and 324831.17.peg.1353

118. L-tryptophan reversible transport via proton symport (TRPt2r)
   proton [extracellular space] + L-tryptophan [extracellular space] <=> proton [cytosol] + L-tryptophan [cytosol]

119. L-tyrosine reversible transport via proton symport (TYRt2r)
   proton [extracellular space] + L-tyrosine [extracellular space] <=> proton [cytosol] + L-tyrosine [cytosol]

120. uracil transport in via proton symport (URAt2)
   proton [extracellular space] + uracil [extracellular space] => proton [cytosol] + uracil [cytosol]
   Genes: 324831.17.peg.479

121. Urea Transport via Facilitate Diffusion (UREAt)
   Urea [extracellular space] <=> Urea [cytosol]

122. L-valine reversible transport via proton symport (VALt2r)
   proton [extracellular space] + L-valine [extracellular space] <=> proton [cytosol] + L-valine [cytosol]
   Genes: 324831.17.peg.934 or 324831.17.peg.49

123. xanthine transport in via proton symport (XANt2r)
   proton [extracellular space] + Xanthine [extracellular space] <=> proton [cytosol] + Xanthine [cytosol]
   Genes: 324831.17.peg.225

124. Major Facilitator(MFS) TCDB:2.A.1.14.6 (r2137)
   Chloride [extracellular space] <=> Chloride [cytosol]

125. Copper transport via ABC system (Cuabc), EC 3.6.3.4
   ATP [cytosol] + Cu2+ [extracellular space] + Water [cytosol] => ADP [cytosol] + Cu2+ [cytosol] + proton [cytosol] + hydrogenphosphate [cytosol]
   Genes: 324831.17.peg.1817 or 324831.17.peg.1767

126. Copper export via ATPase (Cut1), EC 3.6.3, 3.6.3.4
   ATP [cytosol] + Cu2+ [cytosol] + Water [cytosol] => ADP [cytosol] + Cu2+ [extracellular space] + proton [cytosol] + hydrogenphosphate [cytosol]
   Genes: 324831.17.peg.1817 or 324831.17.peg.1767

127. magnesium transport via ABC system (MG2abc), EC 3.6.3.2
   ATP [cytosol] + Water [cytosol] + magnesium [extracellular space] => ADP [cytosol] + proton [cytosol] + magnesium [cytosol] + hydrogenphosphate [cytosol]

128. magnesium transport in/out via permease (no H+) (MGt5)
   magnesium [cytosol] <=> magnesium [extracellular space]
   Genes: 324831.17.peg.11 or 324831.17.peg.10 or 324831.17.peg.30

129. D-ribose transport out via ABC system (RIBABCte)
   ATP [cytosol] + Water [cytosol] + D-ribose [cytosol] => ADP [cytosol] + proton [cytosol] + hydrogenphosphate [cytosol] + D-ribose [extracellular space]
   Genes: 324831.17.peg.1035

130. D-ribose transport via ABC system (RIBabc), EC 3.6.3.17
   ATP [cytosol] + Water [cytosol] + D-ribose [extracellular space] => ADP [cytosol] + proton [cytosol] + hydrogenphosphate [cytosol] + D-ribose [cytosol]
   Genes: 324831.17.peg.1034 or (324831.17.peg.1035)

Genes: 324831.17.peg.1633, 324831.17.peg.1354, 324831.17.peg.1353, 324831.17.peg.764, 324831.17.peg.768, 324831.17.peg.1610, 324831.17.peg.769, 324831.17.peg.718, 324831.17.peg.765, 324831.17.peg.767, 324831.17.peg.1700, 324831.17.peg.1613, 324831.17.peg.215, 324831.17.peg.1817, 324831.17.peg.1767, 324831.17.peg.322, 324831.17.peg.192, 324831.17.peg.1792, 324831.17.peg.186, 324831.17.peg.193, 324831.17.peg.1620, 324831.17.peg.1422, 324831.17.peg.191, 324831.17.peg.11, 324831.17.peg.10, 324831.17.peg.30, 324831.17.peg.102, 324831.17.peg.1035, 324831.17.peg.1671, 324831.17.peg.1777, 324831.17.peg.1776, 324831.17.peg.527, 324831.17.peg.519, 324831.17.peg.521, 324831.17.peg.695, 324831.17.peg.696, 324831.17.peg.1583, 324831.17.peg.1787, 324831.17.peg.1581, 324831.17.peg.1585, 324831.17.peg.468, 324831.17.peg.1806, 324831.17.peg.1808, 324831.17.peg.1810, 324831.17.peg.934, 324831.17.peg.49, 324831.17.peg.424, 324831.17.peg.490, 324831.17.peg.336, 324831.17.peg.335, 324831.17.peg.489, 324831.17.peg.1664, 324831.17.peg.216, 324831.17.peg.217, 324831.17.peg.218, 324831.17.peg.1738, 324831.17.peg.118, 324831.17.peg.507, 324831.17.peg.1740, 324831.17.peg.116, 324831.17.peg.1739, 324831.17.peg.508, 324831.17.peg.833, 324831.17.peg.835, 324831.17.peg.1119, 324831.17.peg.542, 324831.17.peg.543, 324831.17.peg.540, 324831.17.peg.541, 324831.17.peg.539, 324831.17.peg.1285, 324831.17.peg.1283, 324831.17.peg.1284, 324831.17.peg.1282, 324831.17.peg.879, 324831.17.peg.1034, 324831.17.peg.1341, 324831.17.peg.390, 324831.17.peg.1723, 324831.17.peg.69, 324831.17.peg.70, 324831.17.peg.479, 324831.17.peg.225, 324831.17.peg.1666, 324831.17.peg.1272, 324831.17.peg.1667, 324831.17.peg.1665